Transport in Saccharomyces cerevisiae S288C (part 36 of 40)
Subsystem of modelSCE_Inulinase (edkerk/pcSecYeastSpecies), a genome-scale metabolic model of Saccharomyces cerevisiae S288C. It holds 9745 reactions and 290 genes.
The model file names no subsystems; reactions are grouped by the subsystem or pathway that their identifiers have in BiGG, VMH, KEGG or MetaCyc, so a group may be only a fragment of its pathway.

8476. YKL154W_export sp to cytosol
   YKL154W_sp [endoplasmic reticulum] -> YKL154W_sp [cytoplasm]

8477. YKL154W_ERADM_sec_Sbh1p_Sss1p_Ssh1p_Cdc48p_Ubx2p_Ufd1p_Npl4p_complex
   8 Ubiquitin_for_Transfer [cytoplasm] + YKL154W_misf_G5 [endoplasmic reticulum] -> 8 Ubiquitin [cytoplasm] + YKL154W_misf_G6 [cytoplasm]

8478. YKL154W_COPII_common_ERGLA_Sec12p_Sar1p_Sec23p_Sec24p_Erv29p COPII formation
   YKL154W_COP_coated [endoplasmic reticulum] -> YKL154W_COP_coated [cytoplasm]

8479. YKL154W_COPII_common_ERGLA_Ypt1p_Uso1p_bug1p_Bet3p_Bet5p_Trs20p_Trs23p_Trs31p_Trs33p COPII fusion
   H2O [cytoplasm] + GTP [cytoplasm] + YKL154W_COP_coated [cytoplasm] -> H+ [cytoplasm] + phosphate [cytoplasm] + GDP [cytoplasm] + YKL154W [Golgi]

8480. YKL154W mature GLER COPI formation Arf1p Gea1p Gea2p Rer1p Erd2p Cop1p Sec26p Sec27p Sec21p Ret2p Sec28p Ret3p
   2 H2O [cytoplasm] + 2 GTP [cytoplasm] + YKL154W_mature [Golgi] -> 2 H+ [cytoplasm] + 2 phosphate [cytoplasm] + 2 GDP [cytoplasm] + YKL154W_mature_COPI_G1 [cytoplasm]

8481. YKL154W mature GLER COPI uncoating and fission Rer1p Ret2p Cop1p Sec27p Sec21p Bet1p
   YKL154W_mature_COPI_G1 [cytoplasm] -> YKL154W_mature [endoplasmic reticulum]

8482. YKL154W_mature_GLER3_final demand
   YKL154W_mature [endoplasmic reticulum] -> YKL154W_folding [endoplasmic reticulum membrane]

8483. YKR068C_Post_translation_PSTA_sec_BIP_NEFS_complex
   5 H2O [cytoplasm] + 5 ATP [cytoplasm] + YKR068C_translocate_3 [cytoplasm] -> 5 H+ [cytoplasm] + 5 phosphate [cytoplasm] + 5 ADP [cytoplasm] + YKR068C [endoplasmic reticulum]

8484. YKR068C_Survaliancecplx formation of misfoled protein_Yos9p_Hrd1p_Hrd3p
   8 Ubiquitin_for_Transfer [cytoplasm] + YKR068C_misf_G5 [endoplasmic reticulum] -> 8 Ubiquitin [cytoplasm] + YKR068C_misf_G6 [cytoplasm]

8485. YKR068C_COPII_common_ERGLA_Sec12p_Sar1p_Sec23p_Sec24p_Erv29p COPII formation
   YKR068C_COP_coated [endoplasmic reticulum] -> YKR068C_COP_coated [cytoplasm]

8486. YKR068C_COPII_common_ERGLA_Ypt1p_Uso1p_bug1p_Bet3p_Bet5p_Trs20p_Trs23p_Trs31p_Trs33p COPII fusion
   H2O [cytoplasm] + GTP [cytoplasm] + YKR068C_COP_coated [cytoplasm] -> H+ [cytoplasm] + phosphate [cytoplasm] + GDP [cytoplasm] + YKR068C [Golgi]

8487. YLR066W Signal peptidase
   H2O [cytoplasm] + YLR066W_translocate_3 [cytoplasm] -> YLR066W [endoplasmic reticulum] + YLR066W_sp [endoplasmic reticulum]

8488. YLR066W_export sp to cytosol
   YLR066W_sp [endoplasmic reticulum] -> YLR066W_sp [cytoplasm]

8489. YLR066W M9 ERADM sec Sbh1p Sss1p Ssh1p Cdc48p Ubx2p Ufd1p Npl4p complex
   8 Ubiquitin_for_Transfer [cytoplasm] + YLR066W_M9_misf_G5 [endoplasmic reticulum] -> 8 Ubiquitin [cytoplasm] + YLR066W_M9_misf_G6 [cytoplasm]

8490. YLR066W M9 ERAD sec Dsk2p Rad23p Png1p Uba1p complex
   YLR066W_M9_misf_G6 [cytoplasm] -> 4 N-acetyl-alpha-D-glucosamine 1-phosphate [cytoplasm] + 14 D-mannose [endoplasmic reticulum] + YLR066W_misfolding [cytoplasm]

8491. YLR066W_M8_COPII_common_ERGLA_Sec12p_Sar1p_Sec23p_Sec24p_Erv29p COPII formation
   YLR066W_M8_COP_coated [endoplasmic reticulum] -> YLR066W_M8_COP_coated [cytoplasm]

8492. YLR066W_M8_COPII_common_ERGLA_Ypt1p_Uso1p_bug1p_Bet3p_Bet5p_Trs20p_Trs23p_Trs31p_Trs33p COPII fusion
   H2O [cytoplasm] + GTP [cytoplasm] + YLR066W_M8_COP_coated [cytoplasm] -> H+ [cytoplasm] + phosphate [cytoplasm] + GDP [cytoplasm] + YLR066W_M8 [Golgi]

8493. YLR066W M8 GNG G4 mature GLER COPI formation Arf1p Gea1p Gea2p Rer1p Erd2p Cop1p Sec26p Sec27p Sec21p Ret2p Sec28p Ret3p
   2 H2O [cytoplasm] + 2 GTP [cytoplasm] + YLR066W_M8_GNG_G4_mature [Golgi] -> 2 H+ [cytoplasm] + 2 phosphate [cytoplasm] + 2 GDP [cytoplasm] + YLR066W_M8_GNG_G4_mature_COPI_G1 [cytoplasm]

8494. YLR066W M8 GNG G4 mature GLER COPI uncoating and fission Rer1p Ret2p Cop1p Sec27p Sec21p Bet1p
   YLR066W_M8_GNG_G4_mature_COPI_G1 [cytoplasm] -> YLR066W_mature [endoplasmic reticulum]

8495. YLR066W_M8_GNG_G4_mature_GLER3_final demand
   YLR066W_mature [endoplasmic reticulum] -> YLR066W_folding [endoplasmic reticulum membrane]

8496. YLR078C_Post_translation_PSTA_sec_BIP_NEFS_complex
   6 H2O [cytoplasm] + 6 ATP [cytoplasm] + YLR078C_translocate_3 [cytoplasm] -> 6 H+ [cytoplasm] + 6 phosphate [cytoplasm] + 6 ADP [cytoplasm] + YLR078C [endoplasmic reticulum]

8497. YLR078C_ERADM_sec_Sbh1p_Sss1p_Ssh1p_Cdc48p_Ubx2p_Ufd1p_Npl4p_complex
   8 Ubiquitin_for_Transfer [cytoplasm] + YLR078C_misf_G5 [endoplasmic reticulum] -> 8 Ubiquitin [cytoplasm] + YLR078C_misf_G6 [cytoplasm]

8498. YLR078C_COPII_common_ERGLA_Sec12p_Sar1p_Sec23p_Sec24p_Erv29p COPII formation
   YLR078C_COP_coated [endoplasmic reticulum] -> YLR078C_COP_coated [cytoplasm]

8499. YLR078C_COPII_common_ERGLA_Ypt1p_Uso1p_bug1p_Bet3p_Bet5p_Trs20p_Trs23p_Trs31p_Trs33p COPII fusion
   H2O [cytoplasm] + GTP [cytoplasm] + YLR078C_COP_coated [cytoplasm] -> H+ [cytoplasm] + phosphate [cytoplasm] + GDP [cytoplasm] + YLR078C [Golgi]

8500. YLR078C mature GLER COPI formation Arf1p Gea1p Gea2p Rer1p Erd2p Cop1p Sec26p Sec27p Sec21p Ret2p Sec28p Ret3p
   2 H2O [cytoplasm] + 2 GTP [cytoplasm] + YLR078C_mature [Golgi] -> 2 H+ [cytoplasm] + 2 phosphate [cytoplasm] + 2 GDP [cytoplasm] + YLR078C_mature_COPI_G1 [cytoplasm]

8501. YLR078C mature GLER COPI uncoating and fission Rer1p Ret2p Cop1p Sec27p Sec21p Bet1p
   YLR078C_mature_COPI_G1 [cytoplasm] -> YLR078C_mature [endoplasmic reticulum]

8502. YLR078C_mature_GLER3_final demand
   YLR078C_mature [endoplasmic reticulum] -> YLR078C_folding [endoplasmic reticulum membrane]

8503. YLR088W Signal peptidase
   H2O [cytoplasm] + YLR088W_translocate_3 [cytoplasm] -> YLR088W [endoplasmic reticulum] + YLR088W_sp [endoplasmic reticulum]

8504. YLR088W_export sp to cytosol
   YLR088W_sp [endoplasmic reticulum] -> YLR088W_sp [cytoplasm]

8505. YLR088W_GPI_removes the acyl chain from the inositol_Bst1p
   YLR088W_GPI_G1 [endoplasmic reticulum] -> palmitate [endoplasmic reticulum membrane] + YLR088W_GPI_G2 [endoplasmic reticulum]

8506. YLR088W GPI G6 M9 ERADM sec Sbh1p Sss1p Ssh1p Cdc48p Ubx2p Ufd1p Npl4p complex
   8 Ubiquitin_for_Transfer [cytoplasm] + YLR088W_GPI_G6_M9_misf_G5 [endoplasmic reticulum] -> 8 Ubiquitin [cytoplasm] + YLR088W_GPI_G6_M9_misf_G6 [cytoplasm]

8507. YLR088W GPI G6 M9 ERAD sec Dsk2p Rad23p Png1p Uba1p complex
   YLR088W_GPI_G6_M9_misf_G6 [cytoplasm] -> 2 N-acetyl-alpha-D-glucosamine 1-phosphate [cytoplasm] + 7 D-mannose [endoplasmic reticulum] + YLR088W_misfolding [cytoplasm]

8508. YLR088W_GPI_G6_M8_COPII_GPI_ERGLB_Sec13p_Sec31p_Sec16p_Sed4p_Sec5p_Sec17p COPII formation
   YLR088W_GPI_G6_M8_GPI_G1_COP [endoplasmic reticulum] -> YLR088W_GPI_G6_M8_GPI_G2_COP [cytoplasm]

8509. YLR088W_GPI_G6_M8_COPII_GPI_ERGLB_Ypt1p_Uso1p_bug1p_Bet3p_Bet5p_Trs20p_Trs23p_Trs31p_Trs33p COPII fusion
   H2O [cytoplasm] + GTP [cytoplasm] + YLR088W_GPI_G6_M8_GPI_G2_COP [cytoplasm] -> H+ [cytoplasm] + phosphate [cytoplasm] + GDP [cytoplasm] + YLR088W_GPI_G6_M8 [Golgi]

8510. YLR088W GPI G6 M8 GNG G4 mature GLER COPI formation Arf1p Gea1p Gea2p Rer1p Erd2p Cop1p Sec26p Sec27p Sec21p Ret2p Sec28p Ret3p
   2 H2O [cytoplasm] + 2 GTP [cytoplasm] + YLR088W_GPI_G6_M8_GNG_G4_mature [Golgi] -> 2 H+ [cytoplasm] + 2 phosphate [cytoplasm] + 2 GDP [cytoplasm] + YLR088W_GPI_G6_M8_GNG_G4_mature_COPI_G1 [cytoplasm]

8511. YLR088W GPI G6 M8 GNG G4 mature GLER COPI uncoating and fission Rer1p Ret2p Cop1p Sec27p Sec21p Bet1p
   YLR088W_GPI_G6_M8_GNG_G4_mature_COPI_G1 [cytoplasm] -> YLR088W_mature [endoplasmic reticulum]

8512. YLR088W_GPI_G6_M8_GNG_G4_mature_GLER3_final demand
   YLR088W_mature [endoplasmic reticulum] -> YLR088W_folding [endoplasmic reticulum membrane]

8513. YLR207W Signal peptidase
   H2O [cytoplasm] + YLR207W_translocate_3 [cytoplasm] -> YLR207W [endoplasmic reticulum] + YLR207W_sp [endoplasmic reticulum]

8514. YLR207W_export sp to cytosol
   YLR207W_sp [endoplasmic reticulum] -> YLR207W_sp [cytoplasm]

8515. YLR207W M9 ERADM sec Sbh1p Sss1p Ssh1p Cdc48p Ubx2p Ufd1p Npl4p complex
   8 Ubiquitin_for_Transfer [cytoplasm] + YLR207W_M9_misf_G5 [endoplasmic reticulum] -> 8 Ubiquitin [cytoplasm] + YLR207W_M9_misf_G6 [cytoplasm]

8516. YLR207W M9 ERAD sec Dsk2p Rad23p Png1p Uba1p complex
   YLR207W_M9_misf_G6 [cytoplasm] -> 10 N-acetyl-alpha-D-glucosamine 1-phosphate [cytoplasm] + 35 D-mannose [endoplasmic reticulum] + YLR207W_misfolding [cytoplasm]

8517. YLR207W_M8_COPII_common_ERGLA_Sec12p_Sar1p_Sec23p_Sec24p_Erv29p COPII formation
   YLR207W_M8_COP_coated [endoplasmic reticulum] -> YLR207W_M8_COP_coated [cytoplasm]

8518. YLR207W_M8_COPII_common_ERGLA_Ypt1p_Uso1p_bug1p_Bet3p_Bet5p_Trs20p_Trs23p_Trs31p_Trs33p COPII fusion
   H2O [cytoplasm] + GTP [cytoplasm] + YLR207W_M8_COP_coated [cytoplasm] -> H+ [cytoplasm] + phosphate [cytoplasm] + GDP [cytoplasm] + YLR207W_M8 [Golgi]

8519. YLR207W M8 GNG G4 mature GLER COPI formation Arf1p Gea1p Gea2p Rer1p Erd2p Cop1p Sec26p Sec27p Sec21p Ret2p Sec28p Ret3p
   2 H2O [cytoplasm] + 2 GTP [cytoplasm] + YLR207W_M8_GNG_G4_mature [Golgi] -> 2 H+ [cytoplasm] + 2 phosphate [cytoplasm] + 2 GDP [cytoplasm] + YLR207W_M8_GNG_G4_mature_COPI_G1 [cytoplasm]

8520. YLR207W M8 GNG G4 mature GLER COPI uncoating and fission Rer1p Ret2p Cop1p Sec27p Sec21p Bet1p
   YLR207W_M8_GNG_G4_mature_COPI_G1 [cytoplasm] -> YLR207W_mature [endoplasmic reticulum]

8521. YLR207W_M8_GNG_G4_mature_GLER3_final demand
   YLR207W_mature [endoplasmic reticulum] -> YLR207W_folding [endoplasmic reticulum membrane]

8522. YLR378C_Post_translation_PSTA_sec_BIP_NEFS_complex
   12 H2O [cytoplasm] + 12 ATP [cytoplasm] + YLR378C_translocate_3 [cytoplasm] -> 12 H+ [cytoplasm] + 12 phosphate [cytoplasm] + 12 ADP [cytoplasm] + YLR378C [endoplasmic reticulum]

8523. YLR378C_ERADM_sec_Sbh1p_Sss1p_Ssh1p_Cdc48p_Ubx2p_Ufd1p_Npl4p_complex
   8 Ubiquitin_for_Transfer [cytoplasm] + YLR378C_misf_G5 [endoplasmic reticulum] -> 8 Ubiquitin [cytoplasm] + YLR378C_misf_G6 [cytoplasm]

8524. YLR378C_COPII_common_ERGLA_Sec12p_Sar1p_Sec23p_Sec24p_Erv29p COPII formation
   YLR378C_COP_coated [endoplasmic reticulum] -> YLR378C_COP_coated [cytoplasm]

8525. YLR378C_COPII_common_ERGLA_Ypt1p_Uso1p_bug1p_Bet3p_Bet5p_Trs20p_Trs23p_Trs31p_Trs33p COPII fusion
   H2O [cytoplasm] + GTP [cytoplasm] + YLR378C_COP_coated [cytoplasm] -> H+ [cytoplasm] + phosphate [cytoplasm] + GDP [cytoplasm] + YLR378C [Golgi]

8526. YLR378C mature GLER COPI formation Arf1p Gea1p Gea2p Rer1p Erd2p Cop1p Sec26p Sec27p Sec21p Ret2p Sec28p Ret3p
   2 H2O [cytoplasm] + 2 GTP [cytoplasm] + YLR378C_mature [Golgi] -> 2 H+ [cytoplasm] + 2 phosphate [cytoplasm] + 2 GDP [cytoplasm] + YLR378C_mature_COPI_G1 [cytoplasm]

8527. YLR378C mature GLER COPI uncoating and fission Rer1p Ret2p Cop1p Sec27p Sec21p Bet1p
   YLR378C_mature_COPI_G1 [cytoplasm] -> YLR378C_mature [endoplasmic reticulum]

8528. YLR378C_mature_GLER3_final demand
   YLR378C_mature [endoplasmic reticulum] -> YLR378C_folding [endoplasmic reticulum membrane]

8529. YLR459W Signal peptidase
   H2O [cytoplasm] + YLR459W_translocate_3 [cytoplasm] -> YLR459W [endoplasmic reticulum] + YLR459W_sp [endoplasmic reticulum]

8530. YLR459W_export sp to cytosol
   YLR459W_sp [endoplasmic reticulum] -> YLR459W_sp [cytoplasm]

8531. YLR459W_GPI_removes the acyl chain from the inositol_Bst1p
   YLR459W_GPI_G1 [endoplasmic reticulum] -> palmitate [endoplasmic reticulum membrane] + YLR459W_GPI_G2 [endoplasmic reticulum]

8532. YLR459W GPI G6 ERADM sec Sbh1p Sss1p Ssh1p Cdc48p Ubx2p Ufd1p Npl4p complex
   8 Ubiquitin_for_Transfer [cytoplasm] + YLR459W_GPI_G6_misf_G5 [endoplasmic reticulum] -> 8 Ubiquitin [cytoplasm] + YLR459W_GPI_G6_misf_G6 [cytoplasm]

8533. YLR459W_GPI_G6_COPII_GPI_ERGLB_Sec13p_Sec31p_Sec16p_Sed4p_Sec5p_Sec17p COPII formation
   YLR459W_GPI_G6_GPI_G1_COP [endoplasmic reticulum] -> YLR459W_GPI_G6_GPI_G2_COP [cytoplasm]

8534. YLR459W_GPI_G6_COPII_GPI_ERGLB_Ypt1p_Uso1p_bug1p_Bet3p_Bet5p_Trs20p_Trs23p_Trs31p_Trs33p COPII fusion
   H2O [cytoplasm] + GTP [cytoplasm] + YLR459W_GPI_G6_GPI_G2_COP [cytoplasm] -> H+ [cytoplasm] + phosphate [cytoplasm] + GDP [cytoplasm] + YLR459W_GPI_G6 [Golgi]

8535. YLR459W GPI G6 mature GLER COPI formation Arf1p Gea1p Gea2p Rer1p Erd2p Cop1p Sec26p Sec27p Sec21p Ret2p Sec28p Ret3p
   2 H2O [cytoplasm] + 2 GTP [cytoplasm] + YLR459W_GPI_G6_mature [Golgi] -> 2 H+ [cytoplasm] + 2 phosphate [cytoplasm] + 2 GDP [cytoplasm] + YLR459W_GPI_G6_mature_COPI_G1 [cytoplasm]

8536. YLR459W GPI G6 mature GLER COPI uncoating and fission Rer1p Ret2p Cop1p Sec27p Sec21p Bet1p
   YLR459W_GPI_G6_mature_COPI_G1 [cytoplasm] -> YLR459W_mature [endoplasmic reticulum]

8537. YLR459W_GPI_G6_mature_GLER3_final demand
   YLR459W_mature [endoplasmic reticulum] -> YLR459W_folding [endoplasmic reticulum membrane]

8538. YML012W Signal peptidase
   H2O [cytoplasm] + YML012W_translocate_3 [cytoplasm] -> YML012W [endoplasmic reticulum] + YML012W_sp [endoplasmic reticulum]

8539. YML012W_export sp to cytosol
   YML012W_sp [endoplasmic reticulum] -> YML012W_sp [cytoplasm]

8540. YML012W_ERADM_sec_Sbh1p_Sss1p_Ssh1p_Cdc48p_Ubx2p_Ufd1p_Npl4p_complex
   8 Ubiquitin_for_Transfer [cytoplasm] + YML012W_misf_G5 [endoplasmic reticulum] -> 8 Ubiquitin [cytoplasm] + YML012W_misf_G6 [cytoplasm]

8541. YML012W_COPII_common_ERGLA_Sec12p_Sar1p_Sec23p_Sec24p_Erv29p COPII formation
   YML012W_COP_coated [endoplasmic reticulum] -> YML012W_COP_coated [cytoplasm]

8542. YML012W_COPII_common_ERGLA_Ypt1p_Uso1p_bug1p_Bet3p_Bet5p_Trs20p_Trs23p_Trs31p_Trs33p COPII fusion
   H2O [cytoplasm] + GTP [cytoplasm] + YML012W_COP_coated [cytoplasm] -> H+ [cytoplasm] + phosphate [cytoplasm] + GDP [cytoplasm] + YML012W [Golgi]

8543. YML012W mature GLER COPI formation Arf1p Gea1p Gea2p Rer1p Erd2p Cop1p Sec26p Sec27p Sec21p Ret2p Sec28p Ret3p
   2 H2O [cytoplasm] + 2 GTP [cytoplasm] + YML012W_mature [Golgi] -> 2 H+ [cytoplasm] + 2 phosphate [cytoplasm] + 2 GDP [cytoplasm] + YML012W_mature_COPI_G1 [cytoplasm]

8544. YML012W mature GLER COPI uncoating and fission Rer1p Ret2p Cop1p Sec27p Sec21p Bet1p
   YML012W_mature_COPI_G1 [cytoplasm] -> YML012W_mature [endoplasmic reticulum]

8545. YML012W_mature_GLER3_final demand
   YML012W_mature [endoplasmic reticulum] -> YML012W_folding [endoplasmic reticulum membrane]

8546. YML013W_Post_translation_PSTA_sec_BIP_NEFS_complex
   15 H2O [cytoplasm] + 15 ATP [cytoplasm] + YML013W_translocate_3 [cytoplasm] -> 15 H+ [cytoplasm] + 15 phosphate [cytoplasm] + 15 ADP [cytoplasm] + YML013W [endoplasmic reticulum]

8547. YML013W_ERADM_sec_Sbh1p_Sss1p_Ssh1p_Cdc48p_Ubx2p_Ufd1p_Npl4p_complex
   8 Ubiquitin_for_Transfer [cytoplasm] + YML013W_misf_G5 [endoplasmic reticulum] -> 8 Ubiquitin [cytoplasm] + YML013W_misf_G6 [cytoplasm]

8548. YML013W_COPII_common_ERGLA_Sec12p_Sar1p_Sec23p_Sec24p_Erv29p COPII formation
   YML013W_COP_coated [endoplasmic reticulum] -> YML013W_COP_coated [cytoplasm]

8549. YML013W_COPII_common_ERGLA_Ypt1p_Uso1p_bug1p_Bet3p_Bet5p_Trs20p_Trs23p_Trs31p_Trs33p COPII fusion
   H2O [cytoplasm] + GTP [cytoplasm] + YML013W_COP_coated [cytoplasm] -> H+ [cytoplasm] + phosphate [cytoplasm] + GDP [cytoplasm] + YML013W [Golgi]

8550. YML013W mature GLER COPI formation Arf1p Gea1p Gea2p Rer1p Erd2p Cop1p Sec26p Sec27p Sec21p Ret2p Sec28p Ret3p
   2 H2O [cytoplasm] + 2 GTP [cytoplasm] + YML013W_mature [Golgi] -> 2 H+ [cytoplasm] + 2 phosphate [cytoplasm] + 2 GDP [cytoplasm] + YML013W_mature_COPI_G1 [cytoplasm]

8551. YML013W mature GLER COPI uncoating and fission Rer1p Ret2p Cop1p Sec27p Sec21p Bet1p
   YML013W_mature_COPI_G1 [cytoplasm] -> YML013W_mature [endoplasmic reticulum]

8552. YML013W_mature_GLER3_final demand
   YML013W_mature [endoplasmic reticulum] -> YML013W_folding [endoplasmic reticulum membrane]

8553. YML019W Signal peptidase
   H2O [cytoplasm] + YML019W_translocate_3 [cytoplasm] -> YML019W [endoplasmic reticulum] + YML019W_sp [endoplasmic reticulum]

8554. YML019W_export sp to cytosol
   YML019W_sp [endoplasmic reticulum] -> YML019W_sp [cytoplasm]

8555. YML019W DSB ERADM sec Sbh1p Sss1p Ssh1p Cdc48p Ubx2p Ufd1p Npl4p complex
   8 Ubiquitin_for_Transfer [cytoplasm] + YML019W_DSB_misf_G5 [endoplasmic reticulum] -> 8 Ubiquitin [cytoplasm] + YML019W_DSB_misf_G6 [cytoplasm]

8556. YML019W_DSB_COPII_common_ERGLA_Sec12p_Sar1p_Sec23p_Sec24p_Erv29p COPII formation
   YML019W_DSB_COP_coated [endoplasmic reticulum] -> YML019W_DSB_COP_coated [cytoplasm]

8557. YML019W_DSB_COPII_common_ERGLA_Ypt1p_Uso1p_bug1p_Bet3p_Bet5p_Trs20p_Trs23p_Trs31p_Trs33p COPII fusion
   H2O [cytoplasm] + GTP [cytoplasm] + YML019W_DSB_COP_coated [cytoplasm] -> H+ [cytoplasm] + phosphate [cytoplasm] + GDP [cytoplasm] + YML019W_DSB [Golgi]

8558. YML019W DSB mature GLER COPI formation Arf1p Gea1p Gea2p Rer1p Erd2p Cop1p Sec26p Sec27p Sec21p Ret2p Sec28p Ret3p
   2 H2O [cytoplasm] + 2 GTP [cytoplasm] + YML019W_DSB_mature [Golgi] -> 2 H+ [cytoplasm] + 2 phosphate [cytoplasm] + 2 GDP [cytoplasm] + YML019W_DSB_mature_COPI_G1 [cytoplasm]

8559. YML019W DSB mature GLER COPI uncoating and fission Rer1p Ret2p Cop1p Sec27p Sec21p Bet1p
   YML019W_DSB_mature_COPI_G1 [cytoplasm] -> YML019W_mature [endoplasmic reticulum]

8560. YML019W_DSB_mature_GLER3_final demand
   YML019W_mature [endoplasmic reticulum] -> YML019W_folding [endoplasmic reticulum membrane]

8561. YML029W_Post_translation_PSTA_sec_BIP_NEFS_complex
   21 H2O [cytoplasm] + 21 ATP [cytoplasm] + YML029W_translocate_3 [cytoplasm] -> 21 H+ [cytoplasm] + 21 phosphate [cytoplasm] + 21 ADP [cytoplasm] + YML029W [endoplasmic reticulum]

8562. YML029W_ERADM_sec_Sbh1p_Sss1p_Ssh1p_Cdc48p_Ubx2p_Ufd1p_Npl4p_complex
   8 Ubiquitin_for_Transfer [cytoplasm] + YML029W_misf_G5 [endoplasmic reticulum] -> 8 Ubiquitin [cytoplasm] + YML029W_misf_G6 [cytoplasm]

8563. YML029W_COPII_common_ERGLA_Sec12p_Sar1p_Sec23p_Sec24p_Erv29p COPII formation
   YML029W_COP_coated [endoplasmic reticulum] -> YML029W_COP_coated [cytoplasm]

8564. YML029W_COPII_common_ERGLA_Ypt1p_Uso1p_bug1p_Bet3p_Bet5p_Trs20p_Trs23p_Trs31p_Trs33p COPII fusion
   H2O [cytoplasm] + GTP [cytoplasm] + YML029W_COP_coated [cytoplasm] -> H+ [cytoplasm] + phosphate [cytoplasm] + GDP [cytoplasm] + YML029W [Golgi]

8565. YML029W mature GLER COPI formation Arf1p Gea1p Gea2p Rer1p Erd2p Cop1p Sec26p Sec27p Sec21p Ret2p Sec28p Ret3p
   2 H2O [cytoplasm] + 2 GTP [cytoplasm] + YML029W_mature [Golgi] -> 2 H+ [cytoplasm] + 2 phosphate [cytoplasm] + 2 GDP [cytoplasm] + YML029W_mature_COPI_G1 [cytoplasm]

8566. YML029W mature GLER COPI uncoating and fission Rer1p Ret2p Cop1p Sec27p Sec21p Bet1p
   YML029W_mature_COPI_G1 [cytoplasm] -> YML029W_mature [endoplasmic reticulum]

8567. YML029W_mature_GLER3_final demand
   YML029W_mature [endoplasmic reticulum] -> YML029W_folding [endoplasmic reticulum membrane]

8568. YML055W Signal peptidase
   H2O [cytoplasm] + YML055W_translocate_3 [cytoplasm] -> YML055W [endoplasmic reticulum] + YML055W_sp [endoplasmic reticulum]

8569. YML055W_export sp to cytosol
   YML055W_sp [endoplasmic reticulum] -> YML055W_sp [cytoplasm]

8570. YML055W_ERADM_sec_Sbh1p_Sss1p_Ssh1p_Cdc48p_Ubx2p_Ufd1p_Npl4p_complex
   8 Ubiquitin_for_Transfer [cytoplasm] + YML055W_misf_G5 [endoplasmic reticulum] -> 8 Ubiquitin [cytoplasm] + YML055W_misf_G6 [cytoplasm]

8571. YML055W_COPII_common_ERGLA_Sec12p_Sar1p_Sec23p_Sec24p_Erv29p COPII formation
   YML055W_COP_coated [endoplasmic reticulum] -> YML055W_COP_coated [cytoplasm]

8572. YML055W_COPII_common_ERGLA_Ypt1p_Uso1p_bug1p_Bet3p_Bet5p_Trs20p_Trs23p_Trs31p_Trs33p COPII fusion
   H2O [cytoplasm] + GTP [cytoplasm] + YML055W_COP_coated [cytoplasm] -> H+ [cytoplasm] + phosphate [cytoplasm] + GDP [cytoplasm] + YML055W [Golgi]

8573. YML055W mature GLER COPI formation Arf1p Gea1p Gea2p Rer1p Erd2p Cop1p Sec26p Sec27p Sec21p Ret2p Sec28p Ret3p
   2 H2O [cytoplasm] + 2 GTP [cytoplasm] + YML055W_mature [Golgi] -> 2 H+ [cytoplasm] + 2 phosphate [cytoplasm] + 2 GDP [cytoplasm] + YML055W_mature_COPI_G1 [cytoplasm]

8574. YML055W mature GLER COPI uncoating and fission Rer1p Ret2p Cop1p Sec27p Sec21p Bet1p
   YML055W_mature_COPI_G1 [cytoplasm] -> YML055W_mature [endoplasmic reticulum]

8575. YML055W_mature_GLER3_final demand
   YML055W_mature [endoplasmic reticulum] -> YML055W_folding [endoplasmic reticulum membrane]

8576. YML077W_Post_translation_PSTA_sec_BIP_NEFS_complex
   4 H2O [cytoplasm] + 4 ATP [cytoplasm] + YML077W_translocate_3 [cytoplasm] -> 4 H+ [cytoplasm] + 4 phosphate [cytoplasm] + 4 ADP [cytoplasm] + YML077W [endoplasmic reticulum]

8577. YML077W_Survaliancecplx formation of misfoled protein_Yos9p_Hrd1p_Hrd3p
   8 Ubiquitin_for_Transfer [cytoplasm] + YML077W_misf_G5 [endoplasmic reticulum] -> 8 Ubiquitin [cytoplasm] + YML077W_misf_G6 [cytoplasm]

8578. YML077W_COPII_common_ERGLA_Sec12p_Sar1p_Sec23p_Sec24p_Erv29p COPII formation
   YML077W_COP_coated [endoplasmic reticulum] -> YML077W_COP_coated [cytoplasm]

8579. YML077W_COPII_common_ERGLA_Ypt1p_Uso1p_bug1p_Bet3p_Bet5p_Trs20p_Trs23p_Trs31p_Trs33p COPII fusion
   H2O [cytoplasm] + GTP [cytoplasm] + YML077W_COP_coated [cytoplasm] -> H+ [cytoplasm] + phosphate [cytoplasm] + GDP [cytoplasm] + YML077W [Golgi]

8580. YML115C Signal peptidase
   H2O [cytoplasm] + YML115C_translocate_3 [cytoplasm] -> YML115C [endoplasmic reticulum] + YML115C_sp [endoplasmic reticulum]

8581. YML115C_export sp to cytosol
   YML115C_sp [endoplasmic reticulum] -> YML115C_sp [cytoplasm]

8582. YML115C M9 ERADM sec Sbh1p Sss1p Ssh1p Cdc48p Ubx2p Ufd1p Npl4p complex
   8 Ubiquitin_for_Transfer [cytoplasm] + YML115C_M9_misf_G5 [endoplasmic reticulum] -> 8 Ubiquitin [cytoplasm] + YML115C_M9_misf_G6 [cytoplasm]

8583. YML115C M9 ERAD sec Dsk2p Rad23p Png1p Uba1p complex
   YML115C_M9_misf_G6 [cytoplasm] -> 4 N-acetyl-alpha-D-glucosamine 1-phosphate [cytoplasm] + 14 D-mannose [endoplasmic reticulum] + YML115C_misfolding [cytoplasm]

8584. YML115C_M8_COPII_common_ERGLA_Sec12p_Sar1p_Sec23p_Sec24p_Erv29p COPII formation
   YML115C_M8_COP_coated [endoplasmic reticulum] -> YML115C_M8_COP_coated [cytoplasm]

8585. YML115C_M8_COPII_common_ERGLA_Ypt1p_Uso1p_bug1p_Bet3p_Bet5p_Trs20p_Trs23p_Trs31p_Trs33p COPII fusion
   H2O [cytoplasm] + GTP [cytoplasm] + YML115C_M8_COP_coated [cytoplasm] -> H+ [cytoplasm] + phosphate [cytoplasm] + GDP [cytoplasm] + YML115C_M8 [Golgi]

8586. YML115C M8 GNG G4 mature GLER COPI formation Arf1p Gea1p Gea2p Rer1p Erd2p Cop1p Sec26p Sec27p Sec21p Ret2p Sec28p Ret3p
   2 H2O [cytoplasm] + 2 GTP [cytoplasm] + YML115C_M8_GNG_G4_mature [Golgi] -> 2 H+ [cytoplasm] + 2 phosphate [cytoplasm] + 2 GDP [cytoplasm] + YML115C_M8_GNG_G4_mature_COPI_G1 [cytoplasm]

8587. YML115C M8 GNG G4 mature GLER COPI uncoating and fission Rer1p Ret2p Cop1p Sec27p Sec21p Bet1p
   YML115C_M8_GNG_G4_mature_COPI_G1 [cytoplasm] -> YML115C_mature [endoplasmic reticulum]

8588. YML115C_M8_GNG_G4_mature_GLER3_final demand
   YML115C_mature [endoplasmic reticulum] -> YML115C_folding [endoplasmic reticulum membrane]

8589. sec_MPOLI_complex_formation
   YPL050C_folding [endoplasmic reticulum membrane] + YML115C_folding [endoplasmic reticulum membrane] -> sec_MPOLI_complex [Golgi membrane]

8590. YMR022W_Post_translation_PSTA_sec_BIP_NEFS_complex
   4 H2O [cytoplasm] + 4 ATP [cytoplasm] + YMR022W_translocate_3 [cytoplasm] -> 4 H+ [cytoplasm] + 4 phosphate [cytoplasm] + 4 ADP [cytoplasm] + YMR022W [endoplasmic reticulum]

8591. YMR022W_Survaliancecplx formation of misfoled protein_Yos9p_Hrd1p_Hrd3p
   8 Ubiquitin_for_Transfer [cytoplasm] + YMR022W_misf_G5 [endoplasmic reticulum] -> 8 Ubiquitin [cytoplasm] + YMR022W_misf_G6 [cytoplasm]

8592. YMR022W_COPII_common_ERGLA_Sec12p_Sar1p_Sec23p_Sec24p_Erv29p COPII formation
   YMR022W_COP_coated [endoplasmic reticulum] -> YMR022W_COP_coated [cytoplasm]

8593. YMR022W_COPII_common_ERGLA_Ypt1p_Uso1p_bug1p_Bet3p_Bet5p_Trs20p_Trs23p_Trs31p_Trs33p COPII fusion
   H2O [cytoplasm] + GTP [cytoplasm] + YMR022W_COP_coated [cytoplasm] -> H+ [cytoplasm] + phosphate [cytoplasm] + GDP [cytoplasm] + YMR022W [Golgi]

8594. YMR022W mature GLER COPI formation Arf1p Gea1p Gea2p Rer1p Erd2p Cop1p Sec26p Sec27p Sec21p Ret2p Sec28p Ret3p
   2 H2O [cytoplasm] + 2 GTP [cytoplasm] + YMR022W_mature [Golgi] -> 2 H+ [cytoplasm] + 2 phosphate [cytoplasm] + 2 GDP [cytoplasm] + YMR022W_mature_COPI_G1 [cytoplasm]

8595. YMR022W mature GLER COPI uncoating and fission Rer1p Ret2p Cop1p Sec27p Sec21p Bet1p
   YMR022W_mature_COPI_G1 [cytoplasm] -> YMR022W_mature [endoplasmic reticulum]

8596. YMR022W_mature_GLER3_final demand
   YMR022W_mature [endoplasmic reticulum] -> YMR022W_folding [endoplasmic reticulum membrane]

8597. YMR149W Signal peptidase
   H2O [cytoplasm] + YMR149W_translocate_3 [cytoplasm] -> YMR149W [endoplasmic reticulum] + YMR149W_sp [endoplasmic reticulum]

8598. YMR149W_export sp to cytosol
   YMR149W_sp [endoplasmic reticulum] -> YMR149W_sp [cytoplasm]

8599. YMR149W_ERADM_sec_Sbh1p_Sss1p_Ssh1p_Cdc48p_Ubx2p_Ufd1p_Npl4p_complex
   8 Ubiquitin_for_Transfer [cytoplasm] + YMR149W_misf_G5 [endoplasmic reticulum] -> 8 Ubiquitin [cytoplasm] + YMR149W_misf_G6 [cytoplasm]

8600. YMR149W_COPII_common_ERGLA_Sec12p_Sar1p_Sec23p_Sec24p_Erv29p COPII formation
   YMR149W_COP_coated [endoplasmic reticulum] -> YMR149W_COP_coated [cytoplasm]

8601. YMR149W_COPII_common_ERGLA_Ypt1p_Uso1p_bug1p_Bet3p_Bet5p_Trs20p_Trs23p_Trs31p_Trs33p COPII fusion
   H2O [cytoplasm] + GTP [cytoplasm] + YMR149W_COP_coated [cytoplasm] -> H+ [cytoplasm] + phosphate [cytoplasm] + GDP [cytoplasm] + YMR149W [Golgi]

8602. YMR149W mature GLER COPI formation Arf1p Gea1p Gea2p Rer1p Erd2p Cop1p Sec26p Sec27p Sec21p Ret2p Sec28p Ret3p
   2 H2O [cytoplasm] + 2 GTP [cytoplasm] + YMR149W_mature [Golgi] -> 2 H+ [cytoplasm] + 2 phosphate [cytoplasm] + 2 GDP [cytoplasm] + YMR149W_mature_COPI_G1 [cytoplasm]

8603. YMR149W mature GLER COPI uncoating and fission Rer1p Ret2p Cop1p Sec27p Sec21p Bet1p
   YMR149W_mature_COPI_G1 [cytoplasm] -> YMR149W_mature [endoplasmic reticulum]

8604. YMR149W_mature_GLER3_final demand
   YMR149W_mature [endoplasmic reticulum] -> YMR149W_folding [endoplasmic reticulum membrane]

8605. YMR264W Signal peptidase
   H2O [cytoplasm] + YMR264W_translocate_3 [cytoplasm] -> YMR264W [endoplasmic reticulum] + YMR264W_sp [endoplasmic reticulum]

8606. YMR264W_export sp to cytosol
   YMR264W_sp [endoplasmic reticulum] -> YMR264W_sp [cytoplasm]

8607. YMR264W_ERADM_sec_Sbh1p_Sss1p_Ssh1p_Cdc48p_Ubx2p_Ufd1p_Npl4p_complex
   8 Ubiquitin_for_Transfer [cytoplasm] + YMR264W_misf_G5 [endoplasmic reticulum] -> 8 Ubiquitin [cytoplasm] + YMR264W_misf_G6 [cytoplasm]

8608. YMR264W_COPII_common_ERGLA_Sec12p_Sar1p_Sec23p_Sec24p_Erv29p COPII formation
   YMR264W_COP_coated [endoplasmic reticulum] -> YMR264W_COP_coated [cytoplasm]

8609. YMR264W_COPII_common_ERGLA_Ypt1p_Uso1p_bug1p_Bet3p_Bet5p_Trs20p_Trs23p_Trs31p_Trs33p COPII fusion
   H2O [cytoplasm] + GTP [cytoplasm] + YMR264W_COP_coated [cytoplasm] -> H+ [cytoplasm] + phosphate [cytoplasm] + GDP [cytoplasm] + YMR264W [Golgi]

8610. YMR264W mature GLER COPI formation Arf1p Gea1p Gea2p Rer1p Erd2p Cop1p Sec26p Sec27p Sec21p Ret2p Sec28p Ret3p
   2 H2O [cytoplasm] + 2 GTP [cytoplasm] + YMR264W_mature [Golgi] -> 2 H+ [cytoplasm] + 2 phosphate [cytoplasm] + 2 GDP [cytoplasm] + YMR264W_mature_COPI_G1 [cytoplasm]

8611. YMR264W mature GLER COPI uncoating and fission Rer1p Ret2p Cop1p Sec27p Sec21p Bet1p
   YMR264W_mature_COPI_G1 [cytoplasm] -> YMR264W_mature [endoplasmic reticulum]

8612. YMR264W_mature_GLER3_final demand
   YMR264W_mature [endoplasmic reticulum] -> YMR264W_folding [endoplasmic reticulum membrane]

8613. Importing YMR276W into n
   YMR276W_peptide [cytoplasm] -> YMR276W_peptide [nucleus]

8614. export YMR276W subunit from n
   YMR276W_subunit [nucleus] -> YMR276W_subunit [cytoplasm]

8615. YNL287W_Post_translation_PSTA_sec_BIP_NEFS_complex
   23 H2O [cytoplasm] + 23 ATP [cytoplasm] + YNL287W_translocate_3 [cytoplasm] -> 23 H+ [cytoplasm] + 23 phosphate [cytoplasm] + 23 ADP [cytoplasm] + YNL287W [endoplasmic reticulum]

8616. YNL287W_Survaliancecplx formation of misfoled protein_Yos9p_Hrd1p_Hrd3p
   8 Ubiquitin_for_Transfer [cytoplasm] + YNL287W_misf_G5 [endoplasmic reticulum] -> 8 Ubiquitin [cytoplasm] + YNL287W_misf_G6 [cytoplasm]

8617. YNL287W_COPII_common_ERGLA_Sec12p_Sar1p_Sec23p_Sec24p_Erv29p COPII formation
   YNL287W_COP_coated [endoplasmic reticulum] -> YNL287W_COP_coated [cytoplasm]

8618. YNL287W_COPII_common_ERGLA_Ypt1p_Uso1p_bug1p_Bet3p_Bet5p_Trs20p_Trs23p_Trs31p_Trs33p COPII fusion
   H2O [cytoplasm] + GTP [cytoplasm] + YNL287W_COP_coated [cytoplasm] -> H+ [cytoplasm] + phosphate [cytoplasm] + GDP [cytoplasm] + YNL287W [Golgi]

8619. YNL287W mature transportFromGolgiToOthercompartment
   YNL287W_mature [Golgi] -> YNL287W_folding [Golgi membrane]

8620. YNR006W_Post_translation_PSTA_sec_BIP_NEFS_complex
   16 H2O [cytoplasm] + 16 ATP [cytoplasm] + YNR006W_translocate_3 [cytoplasm] -> 16 H+ [cytoplasm] + 16 phosphate [cytoplasm] + 16 ADP [cytoplasm] + YNR006W [endoplasmic reticulum]

8621. YNR006W_Survaliancecplx formation of misfoled protein_Yos9p_Hrd1p_Hrd3p
   8 Ubiquitin_for_Transfer [cytoplasm] + YNR006W_misf_G5 [endoplasmic reticulum] -> 8 Ubiquitin [cytoplasm] + YNR006W_misf_G6 [cytoplasm]

8622. YNR006W_COPII_common_ERGLA_Sec12p_Sar1p_Sec23p_Sec24p_Erv29p COPII formation
   YNR006W_COP_coated [endoplasmic reticulum] -> YNR006W_COP_coated [cytoplasm]

8623. YNR006W_COPII_common_ERGLA_Ypt1p_Uso1p_bug1p_Bet3p_Bet5p_Trs20p_Trs23p_Trs31p_Trs33p COPII fusion
   H2O [cytoplasm] + GTP [cytoplasm] + YNR006W_COP_coated [cytoplasm] -> H+ [cytoplasm] + phosphate [cytoplasm] + GDP [cytoplasm] + YNR006W [Golgi]

8624. YNR006W mature GLER COPI formation Arf1p Gea1p Gea2p Rer1p Erd2p Cop1p Sec26p Sec27p Sec21p Ret2p Sec28p Ret3p
   2 H2O [cytoplasm] + 2 GTP [cytoplasm] + YNR006W_mature [Golgi] -> 2 H+ [cytoplasm] + 2 phosphate [cytoplasm] + 2 GDP [cytoplasm] + YNR006W_mature_COPI_G1 [cytoplasm]

8625. YNR006W mature GLER COPI uncoating and fission Rer1p Ret2p Cop1p Sec27p Sec21p Bet1p
   YNR006W_mature_COPI_G1 [cytoplasm] -> YNR006W_mature [endoplasmic reticulum]

8626. YNR006W_mature_GLER3_final demand
   YNR006W_mature [endoplasmic reticulum] -> YNR006W_folding [endoplasmic reticulum membrane]

8627. sec_Vps4p_Vps27p_Apl6p_Aps3p_Apm3p_Apl5p_Vam3p_complex_formation
   YOR106W_folding [vacuolar membrane] + YGR261C_folding [cytoplasm] + YJL024C_folding [cytoplasm] + YBR288C_folding [cytoplasm] + YPL195W_folding [cytoplasm] + YPR173C_folding [endoplasmic reticulum membrane] + YNR006W_folding [endoplasmic reticulum membrane] -> sec_Vps4p_Vps27p_Apl6p_Aps3p_Apm3p_Apl5p_Vam3p_complex [cytoplasm]

8628. YNR026C Signal peptidase
   H2O [cytoplasm] + YNR026C_translocate_3 [cytoplasm] -> YNR026C [endoplasmic reticulum] + YNR026C_sp [endoplasmic reticulum]

8629. YNR026C_export sp to cytosol
   YNR026C_sp [endoplasmic reticulum] -> YNR026C_sp [cytoplasm]

8630. YNR026C M9 ERADM sec Sbh1p Sss1p Ssh1p Cdc48p Ubx2p Ufd1p Npl4p complex
   8 Ubiquitin_for_Transfer [cytoplasm] + YNR026C_M9_misf_G5 [endoplasmic reticulum] -> 8 Ubiquitin [cytoplasm] + YNR026C_M9_misf_G6 [cytoplasm]

8631. YNR026C M9 ERAD sec Dsk2p Rad23p Png1p Uba1p complex
   YNR026C_M9_misf_G6 [cytoplasm] -> 4 N-acetyl-alpha-D-glucosamine 1-phosphate [cytoplasm] + 14 D-mannose [endoplasmic reticulum] + YNR026C_misfolding [cytoplasm]

8632. YNR026C_M8_COPII_common_ERGLA_Sec12p_Sar1p_Sec23p_Sec24p_Erv29p COPII formation
   YNR026C_M8_COP_coated [endoplasmic reticulum] -> YNR026C_M8_COP_coated [cytoplasm]

8633. YNR026C_M8_COPII_common_ERGLA_Ypt1p_Uso1p_bug1p_Bet3p_Bet5p_Trs20p_Trs23p_Trs31p_Trs33p COPII fusion
   H2O [cytoplasm] + GTP [cytoplasm] + YNR026C_M8_COP_coated [cytoplasm] -> H+ [cytoplasm] + phosphate [cytoplasm] + GDP [cytoplasm] + YNR026C_M8 [Golgi]

8634. YNR026C M8 GNG G4 mature GLER COPI formation Arf1p Gea1p Gea2p Rer1p Erd2p Cop1p Sec26p Sec27p Sec21p Ret2p Sec28p Ret3p
   2 H2O [cytoplasm] + 2 GTP [cytoplasm] + YNR026C_M8_GNG_G4_mature [Golgi] -> 2 H+ [cytoplasm] + 2 phosphate [cytoplasm] + 2 GDP [cytoplasm] + YNR026C_M8_GNG_G4_mature_COPI_G1 [cytoplasm]

8635. YNR026C M8 GNG G4 mature GLER COPI uncoating and fission Rer1p Ret2p Cop1p Sec27p Sec21p Bet1p
   YNR026C_M8_GNG_G4_mature_COPI_G1 [cytoplasm] -> YNR026C_mature [endoplasmic reticulum]

8636. YNR026C_M8_GNG_G4_mature_GLER3_final demand
   YNR026C_mature [endoplasmic reticulum] -> YNR026C_folding [endoplasmic reticulum membrane]

8637. YOL013C Signal peptidase
   H2O [cytoplasm] + YOL013C_translocate_3 [cytoplasm] -> YOL013C [endoplasmic reticulum] + YOL013C_sp [endoplasmic reticulum]

8638. YOL013C_export sp to cytosol
   YOL013C_sp [endoplasmic reticulum] -> YOL013C_sp [cytoplasm]

8639. YOL013C_ERADM_sec_Sbh1p_Sss1p_Ssh1p_Cdc48p_Ubx2p_Ufd1p_Npl4p_complex
   8 Ubiquitin_for_Transfer [cytoplasm] + YOL013C_misf_G5 [endoplasmic reticulum] -> 8 Ubiquitin [cytoplasm] + YOL013C_misf_G6 [cytoplasm]

8640. YOL013C_COPII_common_ERGLA_Sec12p_Sar1p_Sec23p_Sec24p_Erv29p COPII formation
   YOL013C_COP_coated [endoplasmic reticulum] -> YOL013C_COP_coated [cytoplasm]

8641. YOL013C_COPII_common_ERGLA_Ypt1p_Uso1p_bug1p_Bet3p_Bet5p_Trs20p_Trs23p_Trs31p_Trs33p COPII fusion
   H2O [cytoplasm] + GTP [cytoplasm] + YOL013C_COP_coated [cytoplasm] -> H+ [cytoplasm] + phosphate [cytoplasm] + GDP [cytoplasm] + YOL013C [Golgi]

8642. YOL013C mature GLER COPI formation Arf1p Gea1p Gea2p Rer1p Erd2p Cop1p Sec26p Sec27p Sec21p Ret2p Sec28p Ret3p
   2 H2O [cytoplasm] + 2 GTP [cytoplasm] + YOL013C_mature [Golgi] -> 2 H+ [cytoplasm] + 2 phosphate [cytoplasm] + 2 GDP [cytoplasm] + YOL013C_mature_COPI_G1 [cytoplasm]

8643. YOL013C mature GLER COPI uncoating and fission Rer1p Ret2p Cop1p Sec27p Sec21p Bet1p
   YOL013C_mature_COPI_G1 [cytoplasm] -> YOL013C_mature [endoplasmic reticulum]

8644. YOL013C_mature_GLER3_final demand
   YOL013C_mature [endoplasmic reticulum] -> YOL013C_folding [endoplasmic reticulum membrane]

8645. YOL031C Signal peptidase
   H2O [cytoplasm] + YOL031C_translocate_3 [cytoplasm] -> YOL031C [endoplasmic reticulum] + YOL031C_sp [endoplasmic reticulum]

8646. YOL031C_export sp to cytosol
   YOL031C_sp [endoplasmic reticulum] -> YOL031C_sp [cytoplasm]

8647. YOL031C_M9_Survaliancecplx formation of misfoled protein_Yos9p_Hrd1p_Hrd3p
   8 Ubiquitin_for_Transfer [cytoplasm] + YOL031C_M9_misf_G5 [endoplasmic reticulum] -> 8 Ubiquitin [cytoplasm] + YOL031C_M9_misf_G6 [cytoplasm]

8648. YOL031C M9 ERAD sec Dsk2p Rad23p Png1p Uba1p complex
   YOL031C_M9_misf_G6 [cytoplasm] -> 12 N-acetyl-alpha-D-glucosamine 1-phosphate [cytoplasm] + 42 D-mannose [endoplasmic reticulum] + YOL031C_misfolding [cytoplasm]

8649. YOL031C_M8_COPII_common_ERGLA_Sec12p_Sar1p_Sec23p_Sec24p_Erv29p COPII formation
   YOL031C_M8_COP_coated [endoplasmic reticulum] -> YOL031C_M8_COP_coated [cytoplasm]

8650. YOL031C_M8_COPII_common_ERGLA_Ypt1p_Uso1p_bug1p_Bet3p_Bet5p_Trs20p_Trs23p_Trs31p_Trs33p COPII fusion
   H2O [cytoplasm] + GTP [cytoplasm] + YOL031C_M8_COP_coated [cytoplasm] -> H+ [cytoplasm] + phosphate [cytoplasm] + GDP [cytoplasm] + YOL031C_M8 [Golgi]

8651. YOL031C M8 GNG G4 mature GLER COPI formation Arf1p Gea1p Gea2p Rer1p Erd2p Cop1p Sec26p Sec27p Sec21p Ret2p Sec28p Ret3p
   2 H2O [cytoplasm] + 2 GTP [cytoplasm] + YOL031C_M8_GNG_G4_mature [Golgi] -> 2 H+ [cytoplasm] + 2 phosphate [cytoplasm] + 2 GDP [cytoplasm] + YOL031C_M8_GNG_G4_mature_COPI_G1 [cytoplasm]

8652. YOL031C M8 GNG G4 mature GLER COPI uncoating and fission Rer1p Ret2p Cop1p Sec27p Sec21p Bet1p
   YOL031C_M8_GNG_G4_mature_COPI_G1 [cytoplasm] -> YOL031C_mature [endoplasmic reticulum]

8653. YOR036W_Post_translation_PSTA_sec_BIP_NEFS_complex
   7 H2O [cytoplasm] + 7 ATP [cytoplasm] + YOR036W_translocate_3 [cytoplasm] -> 7 H+ [cytoplasm] + 7 phosphate [cytoplasm] + 7 ADP [cytoplasm] + YOR036W [endoplasmic reticulum]

8654. YOR036W_Survaliancecplx formation of misfoled protein_Yos9p_Hrd1p_Hrd3p
   8 Ubiquitin_for_Transfer [cytoplasm] + YOR036W_misf_G5 [endoplasmic reticulum] -> 8 Ubiquitin [cytoplasm] + YOR036W_misf_G6 [cytoplasm]

8655. YOR036W_COPII_common_ERGLA_Sec12p_Sar1p_Sec23p_Sec24p_Erv29p COPII formation
   YOR036W_COP_coated [endoplasmic reticulum] -> YOR036W_COP_coated [cytoplasm]

8656. YOR036W_COPII_common_ERGLA_Ypt1p_Uso1p_bug1p_Bet3p_Bet5p_Trs20p_Trs23p_Trs31p_Trs33p COPII fusion
   H2O [cytoplasm] + GTP [cytoplasm] + YOR036W_COP_coated [cytoplasm] -> H+ [cytoplasm] + phosphate [cytoplasm] + GDP [cytoplasm] + YOR036W [Golgi]

8657. YOR036W mature CPYI Gga1p Gga2p Arf1p Apl4p Apl2p Apm1p Aps1p Chc1p Clc1p Pep12p Vps45p Vps5p Swa2p
   4 H2O [cytoplasm] + 4 GTP [cytoplasm] + YOR036W_mature [Golgi] -> 4 H+ [cytoplasm] + 4 phosphate [cytoplasm] + 4 GDP [cytoplasm] + YOR036W_mature_CPY_G1 [vacuole]

8658. YOR036W mature CPYII Vps4p Vps27p Apl6p Aps3p Apm3p Apl5p Vam3p
   H2O [cytoplasm] + ATP [cytoplasm] + YOR036W_mature_CPY_G1 [vacuole] -> H+ [cytoplasm] + phosphate [cytoplasm] + ADP [cytoplasm] + YOR036W_folding [vacuole]

8659. YOR069W_Post_translation_PSTA_sec_BIP_NEFS_complex
   17 H2O [cytoplasm] + 17 ATP [cytoplasm] + YOR069W_translocate_3 [cytoplasm] -> 17 H+ [cytoplasm] + 17 phosphate [cytoplasm] + 17 ADP [cytoplasm] + YOR069W [endoplasmic reticulum]

8660. YOR069W_Survaliancecplx formation of misfoled protein_Yos9p_Hrd1p_Hrd3p
   8 Ubiquitin_for_Transfer [cytoplasm] + YOR069W_misf_G5 [endoplasmic reticulum] -> 8 Ubiquitin [cytoplasm] + YOR069W_misf_G6 [cytoplasm]

8661. YOR069W_COPII_common_ERGLA_Sec12p_Sar1p_Sec23p_Sec24p_Erv29p COPII formation
   YOR069W_COP_coated [endoplasmic reticulum] -> YOR069W_COP_coated [cytoplasm]

8662. YOR069W_COPII_common_ERGLA_Ypt1p_Uso1p_bug1p_Bet3p_Bet5p_Trs20p_Trs23p_Trs31p_Trs33p COPII fusion
   H2O [cytoplasm] + GTP [cytoplasm] + YOR069W_COP_coated [cytoplasm] -> H+ [cytoplasm] + phosphate [cytoplasm] + GDP [cytoplasm] + YOR069W [Golgi]

8663. YOR069W mature transportFromGolgiToOthercompartment
   YOR069W_mature [Golgi] -> YOR069W_folding [Golgi membrane]